Transport, Inner Membrane in Wolbachia endosymbiont of Cimex lectularius wCle
Subsystem of EMBL GEMs Wolbachia endosymbiont of Cimex lectularius wCle, a genome-scale metabolic model of Wolbachia endosymbiont of Cimex lectularius wCle. It holds 60 reactions and 8 genes.
The model file names no subsystems; reactions are grouped by the subsystem or pathway that their identifiers have in BiGG, VMH, KEGG or MetaCyc, so a group may be only a fragment of its pathway.

1. 1,2 diacylglycerol transport via flipping (periplasm to cytoplasm, n-C16:0)
   1,2-Diacyl-sn-glycerol (dihexadecanoyl, n-C16:0) [periplasm] → 1,2-Diacyl-sn-glycerol (dihexadecanoyl, n-C16:0) [cytosol]

2. 1,2 diacylglycerol transport via flipping (periplasm to cytoplasm, n-C16:1)
   1,2-Diacyl-sn-glycerol (dihexadec-9-enoyl, n-C16:1) [periplasm] → 1,2-Diacyl-sn-glycerol (dihexadec-9-enoyl, n-C16:1) [cytosol]

3. 1,2 diacylglycerol transport via flipping (periplasm to cytoplasm, n-C18:0)
   1,2-Diacyl-sn-glycerol (dioctadecanoyl, n-C18:0) [periplasm] → 1,2-Diacyl-sn-glycerol (dioctadecanoyl, n-C18:0) [cytosol]

4. 2-Acyl-sn-glycero-3-phosphatidate (n-C12:0) transporter via facilitated diffusion (periplasm)
   2-dodecanoyl-sn-glycerol 3-phosphate [periplasm] → 2-dodecanoyl-sn-glycerol 3-phosphate [cytosol]

5. 2-Acyl-sn-glycero-3-phosphatidate (n-C14:0) transporter via facilitated diffusion (periplasm)
   2-tetradecanoyl-sn-glycerol 3-phosphate [periplasm] → 2-tetradecanoyl-sn-glycerol 3-phosphate [cytosol]

6. 2-Acyl-sn-glycero-3-phosphatidate (n-C16:1) transporter via facilitated diffusion (periplasm)
   2-hexadec-9-enoyl-sn-glycerol 3-phosphate [periplasm] → 2-hexadec-9-enoyl-sn-glycerol 3-phosphate [cytosol]

7. 2-Acyl-sn-glycero-3-phosphatidate (n-C18:1) transporter via facilitated diffusion (periplasm)
   2-octadec-11-enoyl-sn-glycerol 3-phosphate [periplasm] → 2-octadec-11-enoyl-sn-glycerol 3-phosphate [cytosol]

8. 2-Acyl-sn-glycero-3-phosphoethanolamine (n-C12:0) transporter via facilitated diffusion (periplasm)
   2-Acyl-sn-glycero-3-phosphoethanolamine (n-C12:0) [periplasm] → 2-Acyl-sn-glycero-3-phosphoethanolamine (n-C12:0) [cytosol]

9. 2-Acyl-sn-glycero-3-phosphoethanolamine (n-C14:0) transporter via facilitated diffusion (periplasm)
   2-Acyl-sn-glycero-3-phosphoethanolamine (n-C14:0) [periplasm] → 2-Acyl-sn-glycero-3-phosphoethanolamine (n-C14:0) [cytosol]

10. 2-Acyl-sn-glycero-3-phosphoethanolamine (n-C14:1) transporter via facilitated diffusion (periplasm)
   2-Acyl-sn-glycero-3-phosphoethanolamine (n-C14:1) [periplasm] → 2-Acyl-sn-glycero-3-phosphoethanolamine (n-C14:1) [cytosol]

11. 2-Acyl-sn-glycero-3-phosphoethanolamine (n-C18:1) transporter via facilitated diffusion (periplasm)
   2-Acyl-sn-glycero-3-phosphoethanolamine (n-C18:1) [periplasm] → 2-Acyl-sn-glycero-3-phosphoethanolamine (n-C18:1) [cytosol]

12. 2-Acyl-sn-glycero-3-phosphoglycerol (n-C14:0) transporter via facilitated diffusion (periplasm)
   2-Acyl-sn-glycero-3-phosphoglycerol (n-C14:0) [periplasm] → 2-Acyl-sn-glycero-3-phosphoglycerol (n-C14:0) [cytosol]

13. 2-Acyl-sn-glycero-3-phosphoglycerol (n-C14:1) transporter via facilitated diffusion (periplasm)
   2-Acyl-sn-glycero-3-phosphoglycerol (n-C14:1) [periplasm] → 2-Acyl-sn-glycero-3-phosphoglycerol (n-C14:1) [cytosol]

14. 2-Acyl-sn-glycero-3-phosphoglycerol (n-C16:0) transporter via facilitated diffusion (periplasm)
   2-Acyl-sn-glycero-3-phosphoglycerol (n-C16:0) [periplasm] → 2-Acyl-sn-glycero-3-phosphoglycerol (n-C16:0) [cytosol]

15. 2-Acyl-sn-glycero-3-phosphoglycerol (n-C18:0) transporter via facilitated diffusion (periplasm)
   2-Acyl-sn-glycero-3-phosphoglycerol (n-C18:0) [periplasm] → 2-Acyl-sn-glycero-3-phosphoglycerol (n-C18:0) [cytosol]

16. 4 hydroxyphenylacetate transport in via proton symport periplasm
   H+ [periplasm] + 4-Hydroxyphenylacetate [periplasm] → H+ [cytosol] + 4-Hydroxyphenylacetate [cytosol]
   Genes: WP_052463173.1

17. Arginine/agmatine antiport (periplasm)
   Agmatine [cytosol] + L-Arginine [periplasm] ⇌ L-Arginine [cytosol] + Agmatine [periplasm]
   Genes: WP_041046726.1

18. Cadmium (Cd+2) transport out via proton antiport (periplasm)
   Cadmium [cytosol] + H+ [periplasm] + Potassium [periplasm] → H+ [cytosol] + Potassium [cytosol] + Cadmium [periplasm]

19. CO2 transporter via diffusion (periplasm)
   CO2 [periplasm] ⇌ CO2 [cytosol]
   Genes: none (spontaneous)

20. L-carnitine transport via ABC system (periplasm)
   ATP [cytosol] + H2O [cytosol] + L-Carnitine [periplasm] → ADP [cytosol] + L-Carnitine [cytosol] + H+ [cytosol] + Phosphate [cytosol]

21. L-carnitine outward transport (H+ antiport)
   L-Carnitine [periplasm] + H+ [periplasm] ⇌ L-Carnitine [cytosol] + H+ [cytosol]
   Genes: WP_041045876.1 or WP_041046556.1

22. D-carnitine transport via ABC system (periplasm)
   ATP [cytosol] + H2O [cytosol] + D-Carnitine [periplasm] → ADP [cytosol] + D-Carnitine [cytosol] + H+ [cytosol] + Phosphate [cytosol]

23. D-carnitine outward transport (H+ antiport)
   D-Carnitine [periplasm] + H+ [periplasm] ⇌ D-Carnitine [cytosol] + H+ [cytosol]
   Genes: WP_041045876.1 or WP_041046556.1

24. Crotonobetaine transport via ABC system (periplasm)
   ATP [cytosol] + H2O [cytosol] + Crotonobetaine [periplasm] → ADP [cytosol] + Crotonobetaine [cytosol] + H+ [cytosol] + Phosphate [cytosol]

25. Cronobetaine outward transport (H+ antiport)
   Crotonobetaine [periplasm] + H+ [periplasm] ⇌ Crotonobetaine [cytosol] + H+ [cytosol]
   Genes: WP_041045876.1 or WP_041046556.1

26. D-alanine transport in via proton symport (periplasm)
   D-Alanine [periplasm] + H+ [periplasm] → D-Alanine [cytosol] + H+ [cytosol]

27. Enterochelin transport2 via ABC system periplasm
   ATP [cytosol] + Enterochelin [cytosol] + H2O [cytosol] → ADP [cytosol] + H+ [cytosol] + Phosphate [cytosol] + Enterochelin [periplasm]
   Genes: WP_041046272.1

28. D-glucarate transport via proton symport, reversible (periplasm)
   D-Glucarate [periplasm] + H+ [periplasm] ⇌ D-Glucarate [cytosol] + H+ [cytosol]
   Genes: WP_052463173.1

29. Glycine betaine transport via proton symport (periplasm)
   Glycine betaine [periplasm] + H+ [periplasm] → Glycine betaine [cytosol] + H+ [cytosol]
   Genes: WP_041045876.1

30. Glycerol transport via channel (periplasm)
   Glycerol [cytosol] ⇌ Glycerol [periplasm]
   Genes: none (spontaneous)

31. H2O transport via diffusion (periplasm)
   H2O [periplasm] ⇌ H2O [cytosol]
   Genes: none (spontaneous)

32. L-histidine reversible transport via proton symport (periplasm)
   H+ [periplasm] + L-Histidine [periplasm] ⇌ H+ [cytosol] + L-Histidine [cytosol]

33. Methanol reversible transport via diffusion (periplasm)
   Methanol [periplasm] ⇌ Methanol [cytosol]
   Genes: none (spontaneous)

34. Phosphatidate transport via ABC system (n-C14:0, periplasm)
   ATP [cytosol] + H2O [cytosol] + 1,2-ditetradecanoyl-sn-glycerol 3-phosphate [cytosol] → ADP [cytosol] + H+ [cytosol] + Phosphate [cytosol] + 1,2-ditetradecanoyl-sn-glycerol 3-phosphate [periplasm]
   Genes: WP_041045751.1 or WP_041046272.1

35. Phosphatidate transport via ABC system (n-C16:1, periplasm)
   ATP [cytosol] + H2O [cytosol] + 1,2-dihexadec-9-enoyl-sn-glycerol 3-phosphate [cytosol] → ADP [cytosol] + H+ [cytosol] + Phosphate [cytosol] + 1,2-dihexadec-9-enoyl-sn-glycerol 3-phosphate [periplasm]
   Genes: WP_041045751.1 or WP_041046272.1

36. Phosphatidylethanolamine transport via ABC system (n-C12:0, periplasm)
   ATP [cytosol] + H2O [cytosol] + Phosphatidylethanolamine (didodecanoyl, n-C12:0) [cytosol] → ADP [cytosol] + H+ [cytosol] + Phosphate [cytosol] + Phosphatidylethanolamine (didodecanoyl, n-C12:0) [periplasm]
   Genes: WP_041045751.1 or WP_041046272.1

37. Phosphatidylethanolamine transport via ABC system (n-C14:0, periplasm)
   ATP [cytosol] + H2O [cytosol] + Phosphatidylethanolamine (ditetradecanoyl, n-C14:0) [cytosol] → ADP [cytosol] + H+ [cytosol] + Phosphate [cytosol] + Phosphatidylethanolamine (ditetradecanoyl, n-C14:0) [periplasm]
   Genes: WP_041045751.1 or WP_041046272.1

38. Phosphatidylethanolamine transport via ABC system (n-C14:1, periplasm)
   ATP [cytosol] + H2O [cytosol] + Phosphatidylethanolamine (ditetradec-7-enoyl, n-C14:1) [cytosol] → ADP [cytosol] + H+ [cytosol] + Phosphate [cytosol] + Phosphatidylethanolamine (ditetradec-7-enoyl, n-C14:1) [periplasm]
   Genes: WP_041045751.1 or WP_041046272.1

39. Phosphatidylethanolamine transport via ABC system (n-C16:0, periplasm)
   ATP [cytosol] + H2O [cytosol] + Phosphatidylethanolamine (dihexadecanoyl, n-C16:0) [cytosol] → ADP [cytosol] + H+ [cytosol] + Phosphate [cytosol] + Phosphatidylethanolamine (dihexadecanoyl, n-C16:0) [periplasm]
   Genes: WP_041045751.1 or WP_041046272.1

40. Phosphatidylethanolamine transport via ABC system (n-C18:0, periplasm)
   ATP [cytosol] + H2O [cytosol] + Phosphatidylethanolamine (dioctadecanoyl, n-C18:0) [cytosol] → ADP [cytosol] + H+ [cytosol] + Phosphate [cytosol] + Phosphatidylethanolamine (dioctadecanoyl, n-C18:0) [periplasm]
   Genes: WP_041045751.1 or WP_041046272.1

41. Phosphatidylethanolamine transport via ABC system (n-C18:1, periplasm)
   ATP [cytosol] + H2O [cytosol] + Phosphatidylethanolamine (dioctadec-11-enoyl, n-C18:1) [cytosol] → ADP [cytosol] + H+ [cytosol] + Phosphate [cytosol] + Phosphatidylethanolamine (dioctadec-11-enoyl, n-C18:1) [periplasm]
   Genes: WP_041045751.1 or WP_041046272.1

42. Phosphatidylglycerol transport via ABC system (n-C12:0, periplasm)
   ATP [cytosol] + H2O [cytosol] + Phosphatidylglycerol (didodecanoyl, n-C12:0) [cytosol] → ADP [cytosol] + H+ [cytosol] + Phosphate [cytosol] + Phosphatidylglycerol (didodecanoyl, n-C12:0) [periplasm]
   Genes: WP_041045751.1 or WP_041046272.1

43. Phosphatidylglycerol transport via ABC system (n-C14:0, periplasm)
   ATP [cytosol] + H2O [cytosol] + Phosphatidylglycerol (ditetradecanoyl, n-C14:0) [cytosol] → ADP [cytosol] + H+ [cytosol] + Phosphate [cytosol] + Phosphatidylglycerol (ditetradecanoyl, n-C14:0) [periplasm]
   Genes: WP_041045751.1 or WP_041046272.1

44. Phosphatidylglycerol transport via ABC system (n-C14:1, periplasm)
   ATP [cytosol] + H2O [cytosol] + Phosphatidylglycerol (ditetradec-7-enoyl, n-C14:1) [cytosol] → ADP [cytosol] + H+ [cytosol] + Phosphate [cytosol] + Phosphatidylglycerol (ditetradec-7-enoyl, n-C14:1) [periplasm]
   Genes: WP_041045751.1 or WP_041046272.1

45. Phosphatidylglycerol transport via ABC system (n-C16:0, periplasm)
   ATP [cytosol] + H2O [cytosol] + Phosphatidylglycerol (dihexadecanoyl, n-C16:0) [cytosol] → ADP [cytosol] + H+ [cytosol] + Phosphate [cytosol] + Phosphatidylglycerol (dihexadecanoyl, n-C16:0) [periplasm]
   Genes: WP_041045751.1 or WP_041046272.1

46. Phosphatidylglycerol transport via ABC system (n-C16:1, periplasm)
   ATP [cytosol] + H2O [cytosol] + Phosphatidylglycerol (dihexadec-9-enoyl, n-C16:1) [cytosol] → ADP [cytosol] + H+ [cytosol] + Phosphate [cytosol] + Phosphatidylglycerol (dihexadec-9-enoyl, n-C16:1) [periplasm]
   Genes: WP_041045751.1 or WP_041046272.1

47. Phosphatidylglycerol transport via ABC system (n-C18:0, periplasm)
   ATP [cytosol] + H2O [cytosol] + Phosphatidylglycerol (dioctadecanoyl, n-C18:0) [cytosol] → ADP [cytosol] + H+ [cytosol] + Phosphate [cytosol] + Phosphatidylglycerol (dioctadecanoyl, n-C18:0) [periplasm]
   Genes: WP_041045751.1 or WP_041046272.1

48. Phosphatidylglycerol transport via ABC system (n-C18:1, periplasm)
   ATP [cytosol] + H2O [cytosol] + Phosphatidylglycerol (dioctadec-11-enoyl, n-C18:1) [cytosol] → ADP [cytosol] + H+ [cytosol] + Phosphate [cytosol] + Phosphatidylglycerol (dioctadec-11-enoyl, n-C18:1) [periplasm]
   Genes: WP_041045751.1 or WP_041046272.1

49. Phosphatidylglycerophosphate transport via ABC system (n-C12:0, periplasm)
   ATP [cytosol] + H2O [cytosol] + Phosphatidylglycerophosphate (didodecanoyl, n-C12:0) [cytosol] → ADP [cytosol] + H+ [cytosol] + Phosphate [cytosol] + Phosphatidylglycerophosphate (didodecanoyl, n-C12:0) [periplasm]
   Genes: WP_041045751.1 or WP_041046272.1

50. Phosphatidylglycerophosphate transport via ABC system (n-C14:0, periplasm)
   ATP [cytosol] + H2O [cytosol] + Phosphatidylglycerophosphate (ditetradecanoyl, n-C14:0) [cytosol] → ADP [cytosol] + H+ [cytosol] + Phosphate [cytosol] + Phosphatidylglycerophosphate (ditetradecanoyl, n-C14:0) [periplasm]
   Genes: WP_041045751.1 or WP_041046272.1

51. Phosphatidylglycerophosphate transport via ABC system (n-C14:1, periplasm)
   ATP [cytosol] + H2O [cytosol] + Phosphatidylglycerophosphate (ditetradec-7-enoyl, n-C14:1) [cytosol] → ADP [cytosol] + H+ [cytosol] + Phosphate [cytosol] + Phosphatidylglycerophosphate (ditetradec-7-enoyl, n-C14:1) [periplasm]
   Genes: WP_041045751.1 or WP_041046272.1

52. Phosphatidylglycerophosphate transport via ABC system (n-C16:0, periplasm)
   ATP [cytosol] + H2O [cytosol] + Phosphatidylglycerophosphate (dihexadecanoyl, n-C16:0) [cytosol] → ADP [cytosol] + H+ [cytosol] + Phosphate [cytosol] + Phosphatidylglycerophosphate (dihexadecanoyl, n-C16:0) [periplasm]
   Genes: WP_041045751.1 or WP_041046272.1

53. Phosphatidylglycerophosphate transport via ABC system (n-C16:1, periplasm)
   ATP [cytosol] + H2O [cytosol] + Phosphatidylglycerophosphate (dihexadec-9-enoyl, n-C16:1) [cytosol] → ADP [cytosol] + H+ [cytosol] + Phosphate [cytosol] + Phosphatidylglycerophosphate (dihexadec-9-enoyl, n-C16:1) [periplasm]
   Genes: WP_041045751.1 or WP_041046272.1

54. Phosphatidylglycerophosphate transport via ABC system (n-C18:0, periplasm)
   ATP [cytosol] + H2O [cytosol] + Phosphatidylglycerophosphate (dioctadecanoyl, n-C18:0) [cytosol] → ADP [cytosol] + H+ [cytosol] + Phosphate [cytosol] + Phosphatidylglycerophosphate (dioctadecanoyl, n-C18:0) [periplasm]
   Genes: WP_041045751.1 or WP_041046272.1

55. Phosphatidylglycerophosphate transport via ABC system (n-C18:1, periplasm)
   ATP [cytosol] + H2O [cytosol] + Phosphatidylglycerophosphate (dioctadec-11-enoyl, n-C18:1) [cytosol] → ADP [cytosol] + H+ [cytosol] + Phosphate [cytosol] + Phosphatidylglycerophosphate (dioctadec-11-enoyl, n-C18:1) [periplasm]
   Genes: WP_041045751.1 or WP_041046272.1

56. Phosphate transport in via three Na+ symporter (periplasm)
   3 Sodium [periplasm] + Phosphate [periplasm] → 3 Sodium [cytosol] + Phosphate [cytosol]

57. L-proline reversible transport via proton symport (periplasm)
   H+ [periplasm] + L-Proline [periplasm] ⇌ H+ [cytosol] + L-Proline [cytosol]
   Genes: WP_041045800.1 or WP_041045876.1 or WP_041046556.1

58. Putrescine transport via ABC system (periplasm), EC 3.6.3.31
   ATP [cytosol] + H2O [cytosol] + Putrescine [periplasm] → ADP [cytosol] + H+ [cytosol] + Phosphate [cytosol] + Putrescine [cytosol]
   Genes: WP_041045178.1

59. Salmochelin S4 transport via ABC system periplasm
   ATP [cytosol] + H2O [cytosol] + Salmochelin-S4 [cytosol] → ADP [cytosol] + H+ [cytosol] + Phosphate [cytosol] + Salmochelin-S4 [periplasm]
   Genes: WP_041046272.1

60. UHBZ1t LPAREN pp RPAREN
   H+ [periplasm] + 4-Hydroxybenzoate [periplasm] ⇌ 4-Hydroxybenzoate [cytosol] + H+ [cytosol]